A KEGG organism pathway
Organism: Cryptococcus depauperatus (Eukaryotes > Fungi > Basidiomycetes > Tremellomycetes) (part 1 of 7)
The steps and any description are KEGG's general ones. This genome's genes are matched to them by orthology.

[Reaction sequence 1]
Step 1: Acetyl-[acyl-carrier protein] + Malonyl-[acyl-carrier protein] <=> Acetoacetyl-[acp]. Acetyl-[acyl-carrier protein] + Malonyl-[acyl-carrier protein] <=> Acetoacetyl-[acp] + CO2 + Acyl-carrier protein (R04355, EC 2.3.1.86). Catalysed by fatty acid synthase subunit alpha, fungi type: L203_105426 (91089635).
Step 2: Acetoacetyl-[acp] <=> (3R)-3-Hydroxybutanoyl-[acyl-carrier protein]. (3R)-3-Hydroxybutanoyl-[acyl-carrier protein] + NADP+ <=> Acetoacetyl-[acp] + NADPH + H+ (R04533, EC 2.3.1.86). Catalysed by fatty acid synthase subunit alpha, fungi type: L203_105426.
Step 3: (3R)-3-Hydroxybutanoyl-[acyl-carrier protein] <=> But-2-enoyl-[acyl-carrier protein]. (3R)-3-Hydroxybutanoyl-[acyl-carrier protein] <=> But-2-enoyl-[acyl-carrier protein] + H2O (R04428, EC 2.3.1.86). Catalysed by fatty acid synthase subunit beta, fungi type: L203_105425 (91089634).
Step 4: But-2-enoyl-[acyl-carrier protein] <=> Butyryl-[acp]. Butyryl-[acp] + NADP+ <=> But-2-enoyl-[acyl-carrier protein] + NADPH + H+ (R04430, EC 2.3.1.86). Catalysed by fatty acid synthase subunit beta, fungi type: L203_105425.
Step 5: Butyryl-[acp] + Malonyl-[acyl-carrier protein] <=> 3-Oxohexanoyl-[acp]. Butyryl-[acp] + Malonyl-[acyl-carrier protein] <=> 3-Oxohexanoyl-[acp] + CO2 + Acyl-carrier protein (R04952, EC 2.3.1.86). Catalysed by fatty acid synthase subunit alpha, fungi type: L203_105426.
Step 6: 3-Oxohexanoyl-[acp] <=> (3R)-3-Hydroxyhexanoyl-[acyl-carrier protein]. (3R)-3-Hydroxyhexanoyl-[acyl-carrier protein] + NADP+ <=> 3-Oxohexanoyl-[acp] + NADPH + H+ (R04953, EC 2.3.1.86). Catalysed by fatty acid synthase subunit alpha, fungi type: L203_105426.
Step 7: (3R)-3-Hydroxyhexanoyl-[acyl-carrier protein] <=> trans-Hex-2-enoyl-[acp]. (3R)-3-Hydroxyhexanoyl-[acyl-carrier protein] <=> trans-Hex-2-enoyl-[acp] + H2O (R04954, EC 2.3.1.86). Catalysed by fatty acid synthase subunit beta, fungi type: L203_105425.
Step 8: trans-Hex-2-enoyl-[acp] <=> Hexanoyl-[acp]. Hexanoyl-[acp] + NADP+ <=> trans-Hex-2-enoyl-[acp] + NADPH + H+ (R04956, EC 2.3.1.86). Catalysed by fatty acid synthase subunit beta, fungi type: L203_105425.
Step 9: Hexanoyl-[acp] + Malonyl-[acyl-carrier protein] <=> 3-Oxooctanoyl-[acp]. Hexanoyl-[acp] + Malonyl-[acyl-carrier protein] <=> 3-Oxooctanoyl-[acp] + CO2 + Acyl-carrier protein (R04957, EC 2.3.1.86). Catalysed by fatty acid synthase subunit alpha, fungi type: L203_105426.
Step 10: 3-Oxooctanoyl-[acp] <=> (3R)-3-Hydroxyoctanoyl-[acyl-carrier protein]. (3R)-3-Hydroxyoctanoyl-[acyl-carrier protein] + NADP+ <=> 3-Oxooctanoyl-[acp] + NADPH + H+ (R04536, EC 2.3.1.86). Catalysed by fatty acid synthase subunit alpha, fungi type: L203_105426.
Step 11: (3R)-3-Hydroxyoctanoyl-[acyl-carrier protein] <=> trans-Oct-2-enoyl-[acp]. (3R)-3-Hydroxyoctanoyl-[acyl-carrier protein] <=> trans-Oct-2-enoyl-[acp] + H2O (R04537, EC 2.3.1.86). Catalysed by fatty acid synthase subunit beta, fungi type: L203_105425.
Step 12: trans-Oct-2-enoyl-[acp] <=> Octanoyl-[acp]. Octanoyl-[acp] + NADP+ <=> trans-Oct-2-enoyl-[acp] + NADPH + H+ (R04959, EC 2.3.1.86). Catalysed by fatty acid synthase subunit beta, fungi type: L203_105425.
Step 13: Octanoyl-[acp] + Malonyl-[acyl-carrier protein] <=> 3-Oxodecanoyl-[acp]. Octanoyl-[acp] + Malonyl-[acyl-carrier protein] <=> 3-Oxodecanoyl-[acp] + CO2 + Acyl-carrier protein (R04960, EC 2.3.1.86). Catalysed by fatty acid synthase subunit alpha, fungi type: L203_105426.
Step 14: 3-Oxodecanoyl-[acp] <=> (3R)-3-Hydroxydecanoyl-[acyl-carrier protein]. (3R)-3-Hydroxydecanoyl-[acyl-carrier protein] + NADP+ <=> 3-Oxodecanoyl-[acp] + NADPH (R04534, EC 2.3.1.86). Catalysed by fatty acid synthase subunit alpha, fungi type: L203_105426.
Step 15: (3R)-3-Hydroxydecanoyl-[acyl-carrier protein] <=> trans-Dec-2-enoyl-[acp]. (3R)-3-Hydroxydecanoyl-[acyl-carrier protein] <=> trans-Dec-2-enoyl-[acp] + H2O (R04535, EC 2.3.1.86). Catalysed by fatty acid synthase subunit beta, fungi type: L203_105425.
Step 16: trans-Dec-2-enoyl-[acp] <=> Decanoyl-[acp]. Decanoyl-[acp] + NADP+ <=> trans-Dec-2-enoyl-[acp] + NADPH + H+ (R04962, EC 2.3.1.86). Catalysed by fatty acid synthase subunit beta, fungi type: L203_105425.
Step 17: Decanoyl-[acp] + Malonyl-[acyl-carrier protein] <=> 3-Oxododecanoyl-[acp]. Decanoyl-[acp] + Malonyl-[acyl-carrier protein] <=> 3-Oxododecanoyl-[acp] + CO2 + Acyl-carrier protein (R04963, EC 2.3.1.86). Catalysed by fatty acid synthase subunit alpha, fungi type: L203_105426.
Step 18: 3-Oxododecanoyl-[acp] <=> (3R)-3-Hydroxydodecanoyl-[acyl-carrier protein]. (3R)-3-Hydroxydodecanoyl-[acyl-carrier protein] + NADP+ <=> 3-Oxododecanoyl-[acp] + NADPH + H+ (R04964, EC 2.3.1.86). Catalysed by fatty acid synthase subunit alpha, fungi type: L203_105426.
Step 19: (3R)-3-Hydroxydodecanoyl-[acyl-carrier protein] <=> trans-Dodec-2-enoyl-[acp]. (3R)-3-Hydroxydodecanoyl-[acyl-carrier protein] <=> trans-Dodec-2-enoyl-[acp] + H2O (R04965, EC 2.3.1.86). Catalysed by fatty acid synthase subunit beta, fungi type: L203_105425.
Step 20: trans-Dodec-2-enoyl-[acp] <=> Dodecanoyl-[acyl-carrier protein]. Dodecanoyl-[acyl-carrier protein] + NADP+ <=> trans-Dodec-2-enoyl-[acp] + NADPH + H+ (R04725, EC 2.3.1.86). Catalysed by fatty acid synthase subunit beta, fungi type: L203_105425.
Step 21: Dodecanoyl-[acyl-carrier protein] + Malonyl-[acyl-carrier protein] <=> 3-Oxotetradecanoyl-[acp]. Dodecanoyl-[acyl-carrier protein] + Malonyl-[acyl-carrier protein] <=> 3-Oxotetradecanoyl-[acp] + CO2 + Acyl-carrier protein (R04726, EC 2.3.1.86). Catalysed by fatty acid synthase subunit alpha, fungi type: L203_105426.
Step 22: 3-Oxotetradecanoyl-[acp] <=> (3R)-3-Hydroxytetradecanoyl-[acyl-carrier protein]. (3R)-3-Hydroxytetradecanoyl-[acyl-carrier protein] + NADP+ <=> 3-Oxotetradecanoyl-[acp] + NADPH + H+ (R04566, EC 2.3.1.86). Catalysed by fatty acid synthase subunit alpha, fungi type: L203_105426.
Step 23: (3R)-3-Hydroxytetradecanoyl-[acyl-carrier protein] <=> trans-Tetradec-2-enoyl-[acp]. (3R)-3-Hydroxytetradecanoyl-[acyl-carrier protein] <=> trans-Tetradec-2-enoyl-[acp] + H2O (R04568, EC 2.3.1.86). Catalysed by fatty acid synthase subunit beta, fungi type: L203_105425.
Step 24: trans-Tetradec-2-enoyl-[acp] <=> Tetradecanoyl-[acp]. Tetradecanoyl-[acp] + NADP+ <=> trans-Tetradec-2-enoyl-[acp] + NADPH + H+ (R04967, EC 2.3.1.86). Catalysed by fatty acid synthase subunit beta, fungi type: L203_105425.
Step 25: Tetradecanoyl-[acp] + Malonyl-[acyl-carrier protein] <=> 3-Oxohexadecanoyl-[acp]. Tetradecanoyl-[acp] + Malonyl-[acyl-carrier protein] <=> 3-Oxohexadecanoyl-[acp] + CO2 + Acyl-carrier protein (R04968, EC 2.3.1.86). Catalysed by fatty acid synthase subunit alpha, fungi type: L203_105426.
Step 26: 3-Oxohexadecanoyl-[acp] <=> (3R)-3-Hydroxypalmitoyl-[acyl-carrier protein]. (3R)-3-Hydroxypalmitoyl-[acyl-carrier protein] + NADP+ <=> 3-Oxohexadecanoyl-[acp] + NADPH + H+ (R04543, EC 2.3.1.86). Catalysed by fatty acid synthase subunit alpha, fungi type: L203_105426.
Step 27: (3R)-3-Hydroxypalmitoyl-[acyl-carrier protein] <=> trans-Hexadec-2-enoyl-[acp]. (3R)-3-Hydroxypalmitoyl-[acyl-carrier protein] <=> trans-Hexadec-2-enoyl-[acp] + H2O (R04544, EC 2.3.1.86). Catalysed by fatty acid synthase subunit beta, fungi type: L203_105425.
Step 28: trans-Hexadec-2-enoyl-[acp] <=> Hexadecanoyl-[acp]. Hexadecanoyl-[acp] + NADP+ <=> trans-Hexadec-2-enoyl-[acp] + NADPH + H+ (R04970, EC 2.3.1.86). Catalysed by fatty acid synthase subunit beta, fungi type: L203_105425.

[Reaction sequence 2]
Step 1: Palmitoyl-CoA <=> trans-Hexadec-2-enoyl-CoA. Palmitoyl-CoA + FAD <=> trans-Hexadec-2-enoyl-CoA + FADH2 (R01279, EC 1.3.3.6, 1.3.8.7). Catalysed by acyl-CoA oxidase: L203_101257 (91085470); acyl-CoA dehydrogenase: L203_104616 (91088826).
Step 2: trans-Hexadec-2-enoyl-CoA <=> (S)-3-Hydroxyhexadecanoyl-CoA. (S)-3-Hydroxyhexadecanoyl-CoA <=> trans-Hexadec-2-enoyl-CoA + H2O (R04738, EC 4.2.1.17). Catalysed by enoyl-CoA hydratase: L203_102919 (91087130).
Step 3: (S)-3-Hydroxyhexadecanoyl-CoA <=> 3-Oxopalmitoyl-CoA. (S)-3-Hydroxyhexadecanoyl-CoA + NAD+ <=> 3-Oxopalmitoyl-CoA + NADH + H+ (R04737, EC 1.1.1.35). Catalysed by 3-hydroxyacyl-CoA dehydrogenase: L203_106073 (91090281).
Step 4: 3-Oxopalmitoyl-CoA <=> Tetradecanoyl-CoA + Acetyl-CoA. Tetradecanoyl-CoA + Acetyl-CoA <=> CoA + 3-Oxopalmitoyl-CoA (R03991, EC 2.3.1.16). Catalysed by acetyl-CoA acyltransferase 2: L203_102766 (91086977); acetyl-CoA acyltransferase 1: L203_103737 (91087947).
Step 5: Tetradecanoyl-CoA <=> trans-Tetradec-2-enoyl-CoA. Tetradecanoyl-CoA + FAD <=> trans-Tetradec-2-enoyl-CoA + FADH2 (R03990, EC 1.3.3.6, 1.3.8.7). Catalysed by acyl-CoA oxidase: L203_101257; acyl-CoA dehydrogenase: L203_104616.
Step 6: trans-Tetradec-2-enoyl-CoA <=> (S)-3-Hydroxytetradecanoyl-CoA. (S)-3-Hydroxytetradecanoyl-CoA <=> trans-Tetradec-2-enoyl-CoA + H2O (R04740, EC 4.2.1.17). Catalysed by enoyl-CoA hydratase: L203_102919.
Step 7: (S)-3-Hydroxytetradecanoyl-CoA <=> 3-Oxotetradecanoyl-CoA. (S)-3-Hydroxytetradecanoyl-CoA + NAD+ <=> 3-Oxotetradecanoyl-CoA + NADH (R04739, EC 1.1.1.35). Catalysed by 3-hydroxyacyl-CoA dehydrogenase: L203_106073.
Step 8: 3-Oxotetradecanoyl-CoA <=> Lauroyl-CoA + Acetyl-CoA. Lauroyl-CoA + Acetyl-CoA <=> CoA + 3-Oxotetradecanoyl-CoA (R03858, EC 2.3.1.16). Catalysed by acetyl-CoA acyltransferase 2: L203_102766; acetyl-CoA acyltransferase 1: L203_103737.
Step 9: Lauroyl-CoA <=> 2-trans-Dodecenoyl-CoA. Lauroyl-CoA + FAD <=> 2-trans-Dodecenoyl-CoA + FADH2 (R03857, EC 1.3.3.6, 1.3.8.7). Catalysed by acyl-CoA oxidase: L203_101257; acyl-CoA dehydrogenase: L203_104616.
Step 10: 2-trans-Dodecenoyl-CoA <=> (S)-3-Hydroxydodecanoyl-CoA. (S)-3-Hydroxydodecanoyl-CoA <=> 2-trans-Dodecenoyl-CoA + H2O (R04170, EC 4.2.1.17). Catalysed by enoyl-CoA hydratase: L203_102919.
Step 11: (S)-3-Hydroxydodecanoyl-CoA <=> 3-Oxododecanoyl-CoA. (S)-3-Hydroxydodecanoyl-CoA + NAD+ <=> 3-Oxododecanoyl-CoA + NADH + H+ (R04741, EC 1.1.1.35). Catalysed by 3-hydroxyacyl-CoA dehydrogenase: L203_106073.
Step 12: 3-Oxododecanoyl-CoA <=> Decanoyl-CoA + Acetyl-CoA. Decanoyl-CoA + Acetyl-CoA <=> CoA + 3-Oxododecanoyl-CoA (R04742, EC 2.3.1.16). Catalysed by acetyl-CoA acyltransferase 2: L203_102766; acetyl-CoA acyltransferase 1: L203_103737.
Step 13: Decanoyl-CoA <=> trans-Dec-2-enoyl-CoA. Decanoyl-CoA + FAD <=> trans-Dec-2-enoyl-CoA + FADH2 (R04754, EC 1.3.3.6, 1.3.8.7). Catalysed by acyl-CoA oxidase: L203_101257; acyl-CoA dehydrogenase: L203_104616.
Step 14: trans-Dec-2-enoyl-CoA <=> (S)-Hydroxydecanoyl-CoA. (S)-Hydroxydecanoyl-CoA <=> trans-Dec-2-enoyl-CoA + H2O (R04744, EC 4.2.1.17). Catalysed by enoyl-CoA hydratase: L203_102919.
Step 15: (S)-Hydroxydecanoyl-CoA <=> 3-Oxodecanoyl-CoA. (S)-Hydroxydecanoyl-CoA + NAD+ <=> 3-Oxodecanoyl-CoA + NADH + H+ (R04743, EC 1.1.1.35). Catalysed by 3-hydroxyacyl-CoA dehydrogenase: L203_106073.
Step 16: 3-Oxodecanoyl-CoA <=> Octanoyl-CoA + Acetyl-CoA. Octanoyl-CoA + Acetyl-CoA <=> CoA + 3-Oxodecanoyl-CoA (R03778, EC 2.3.1.16). Catalysed by acetyl-CoA acyltransferase 2: L203_102766; acetyl-CoA acyltransferase 1: L203_103737.
Step 17: Octanoyl-CoA <=> trans-Oct-2-enoyl-CoA. Octanoyl-CoA + FAD <=> trans-Oct-2-enoyl-CoA + FADH2 (R03777, EC 1.3.3.6, 1.3.8.7). Catalysed by acyl-CoA oxidase: L203_101257; acyl-CoA dehydrogenase: L203_104616.
Step 18: trans-Oct-2-enoyl-CoA <=> (S)-3-Hydroxyoctanoyl-CoA. (S)-3-Hydroxyoctanoyl-CoA <=> trans-Oct-2-enoyl-CoA + H2O (R04746, EC 4.2.1.17). Catalysed by enoyl-CoA hydratase: L203_102919.
Step 19: (S)-3-Hydroxyoctanoyl-CoA <=> 3-Oxooctanoyl-CoA. (S)-3-Hydroxyoctanoyl-CoA + NAD+ <=> 3-Oxooctanoyl-CoA + NADH + H+ (R04745, EC 1.1.1.35). Catalysed by 3-hydroxyacyl-CoA dehydrogenase: L203_106073.
Step 20: 3-Oxooctanoyl-CoA <=> Hexanoyl-CoA + Acetyl-CoA. Hexanoyl-CoA + Acetyl-CoA <=> CoA + 3-Oxooctanoyl-CoA (R04747, EC 2.3.1.16). Catalysed by acetyl-CoA acyltransferase 2: L203_102766; acetyl-CoA acyltransferase 1: L203_103737.
Step 21: Hexanoyl-CoA <=> trans-Hex-2-enoyl-CoA. Hexanoyl-CoA + FAD <=> trans-Hex-2-enoyl-CoA + FADH2 (R04751, EC 1.3.3.6, 1.3.8.5, 1.3.8.7). Catalysed by acyl-CoA oxidase: L203_101257; acyl-CoA dehydrogenase: L203_104616; short-chain 2-methylacyl-CoA dehydrogenase: L203_105781 (91089990).
Step 22: trans-Hex-2-enoyl-CoA <=> (S)-Hydroxyhexanoyl-CoA. (S)-Hydroxyhexanoyl-CoA <=> trans-Hex-2-enoyl-CoA + H2O (R04749, EC 4.2.1.17). Catalysed by enoyl-CoA hydratase: L203_102919.
Step 23: (S)-Hydroxyhexanoyl-CoA <=> 3-Oxohexanoyl-CoA. (S)-Hydroxyhexanoyl-CoA + NAD+ <=> 3-Oxohexanoyl-CoA + NADH + H+ (R04748, EC 1.1.1.35). Catalysed by 3-hydroxyacyl-CoA dehydrogenase: L203_106073.
Step 24: 3-Oxohexanoyl-CoA <=> Butanoyl-CoA + Acetyl-CoA. Acetyl-CoA + Butanoyl-CoA <=> CoA + 3-Oxohexanoyl-CoA (R01177, EC 2.3.1.16, 2.3.1.9). Catalysed by acetyl-CoA C-acetyltransferase: L203_100802 (91085016); acetyl-CoA acyltransferase 2: L203_102766; acetyl-CoA acyltransferase 1: L203_103737.
Step 25: Butanoyl-CoA <=> Crotonoyl-CoA. Butanoyl-CoA + FAD <=> FADH2 + Crotonoyl-CoA (R01175, EC 1.3.3.6, 1.3.8.7). Catalysed by acyl-CoA oxidase: L203_101257; acyl-CoA dehydrogenase: L203_104616; short-chain 2-methylacyl-CoA dehydrogenase: L203_105781.
Step 26: Crotonoyl-CoA <=> (S)-3-Hydroxybutanoyl-CoA. (S)-3-Hydroxybutanoyl-CoA <=> Crotonoyl-CoA + H2O (R03026, EC 4.2.1.17). Catalysed by enoyl-CoA hydratase: L203_102919.
Step 27: (S)-3-Hydroxybutanoyl-CoA <=> Acetoacetyl-CoA. (S)-3-Hydroxybutanoyl-CoA + NAD+ <=> Acetoacetyl-CoA + NADH + H+ (R01975, EC 1.1.1.35). Catalysed by 3-hydroxyacyl-CoA dehydrogenase: L203_106073.
Step 28: Acetoacetyl-CoA <=> Acetyl-CoA. 2 Acetyl-CoA <=> CoA + Acetoacetyl-CoA (R00238, EC 2.3.1.16, 2.3.1.9). Catalysed by acetyl-CoA C-acetyltransferase: L203_100802; acetyl-CoA acyltransferase 2: L203_102766; acetyl-CoA acyltransferase 1: L203_103737.

[Reaction sequence 3]
Step 1: Acetyl-CoA + Oxaloacetate <=> Citrate. Citrate + CoA <=> Acetyl-CoA + H2O + Oxaloacetate (R00351, EC 2.3.3.1). Catalysed by citrate synthase: L203_103351 (91087562).
Step 2: Citrate <=> Isocitrate. Citrate <=> cis-Aconitate + H2O (R01325, EC 4.2.1.3). Catalysed by aconitate hydratase: L203_106066 (91090274). Then: Isocitrate <=> cis-Aconitate + H2O (R01900, EC 4.2.1.3). Catalysed by aconitate hydratase: L203_106066. Alternatively: Citrate <=> Isocitrate (R01324, EC 4.2.1.3). Catalysed by aconitate hydratase: L203_106066.
Step 3: Isocitrate <=> 2-Oxoglutarate. Isocitrate + NADP+ <=> Oxalosuccinate + NADPH + H+ (R01899, EC 1.1.1.42). Catalysed by isocitrate dehydrogenase: L203_101871 (91086083). Then: Oxalosuccinate <=> 2-Oxoglutarate + CO2 (R00268, EC 1.1.1.42). Catalysed by isocitrate dehydrogenase: L203_101871. Alternatively: Isocitrate + NADP+ <=> 2-Oxoglutarate + CO2 + NADPH + H+ (R00267, EC 1.1.1.42). Catalysed by isocitrate dehydrogenase: L203_101871. Alternatively: Isocitrate + NAD+ <=> 2-Oxoglutarate + CO2 + NADH + H+ (R00709, EC 1.1.1.41). Catalysed by isocitrate dehydrogenase (NAD+): L203_103742 (91087952), L203_104539 (91088749).
Step 4: 2-Oxoglutarate + Enzyme N6-(lipoyl)lysine => [Dihydrolipoyllysine-residue succinyltransferase] S-succinyldihydrolipoyllysine. 2-Oxoglutarate + Thiamin diphosphate <=> 3-Carboxy-1-hydroxypropyl-ThPP + CO2 (R00621, EC 1.2.4.2). Catalysed by 2-oxoglutarate dehydrogenase E1 component: L203_100376 (91084592). Then: 3-Carboxy-1-hydroxypropyl-ThPP + Enzyme N6-(lipoyl)lysine <=> [Dihydrolipoyllysine-residue succinyltransferase] S-succinyldihydrolipoyllysine + Thiamin diphosphate (R03316, EC 1.2.4.2). Catalysed by 2-oxoglutarate dehydrogenase E1 component: L203_100376. Alternatively: 2-Oxoglutarate + Enzyme N6-(lipoyl)lysine <=> [Dihydrolipoyllysine-residue succinyltransferase] S-succinyldihydrolipoyllysine + CO2 (R01700, EC 1.2.4.2). Catalysed by 2-oxoglutarate dehydrogenase E1 component: L203_100376.
Step 5: [Dihydrolipoyllysine-residue succinyltransferase] S-succinyldihydrolipoyllysine => Succinyl-CoA + Enzyme N6-(dihydrolipoyl)lysine. Succinyl-CoA + Enzyme N6-(dihydrolipoyl)lysine <=> CoA + [Dihydrolipoyllysine-residue succinyltransferase] S-succinyldihydrolipoyllysine (R02570, EC 2.3.1.61). Catalysed by 2-oxoglutarate dehydrogenase E2 component (dihydrolipoamide succinyltransferase): L203_104245 (91088455).
Step 6: Enzyme N6-(dihydrolipoyl)lysine <=> Enzyme N6-(lipoyl)lysine. Enzyme N6-(dihydrolipoyl)lysine + NAD+ <=> Enzyme N6-(lipoyl)lysine + NADH + H+ (R07618, EC 1.8.1.4). Catalysed by dihydrolipoyl dehydrogenase: L203_103905 (91088115).
Step 7: Succinyl-CoA <=> Succinate. GTP + Succinate + CoA <=> GDP + Orthophosphate + Succinyl-CoA (R00432, EC 6.2.1.4). Catalysed by succinyl-CoA synthetase alpha subunit: L203_101420 (91085633); succinyl-CoA synthetase beta subunit: L203_104798 (91089007). Alternatively: ITP + Succinate + CoA <=> IDP + Orthophosphate + Succinyl-CoA (R00727, EC 6.2.1.4). Catalysed by succinyl-CoA synthetase alpha subunit: L203_101420; succinyl-CoA synthetase beta subunit: L203_104798.
Step 8: Succinate <=> Fumarate. Quinone + Succinate <=> Hydroquinone + Fumarate (R02164, EC 1.3.5.1). Catalysed by succinate dehydrogenase (ubiquinone) flavoprotein subunit: L203_100045 (91084261); succinate dehydrogenase (ubiquinone) iron-sulfur subunit: L203_105158 (91089367); succinate dehydrogenase (ubiquinone) cytochrome b560 subunit: L203_103623 (91087834); succinate dehydrogenase (ubiquinone) membrane anchor subunit: L203_104211 (91088421).
Step 9: Fumarate <=> (S)-Malate. (S)-Malate <=> Fumarate + H2O (R01082, EC 4.2.1.2). Catalysed by fumarate hydratase, class II: L203_100987 (91085201).
Step 10: (S)-Malate <=> Oxaloacetate. (S)-Malate + NAD+ <=> Oxaloacetate + NADH + H+ (R00342, EC 1.1.1.37). Catalysed by malate dehydrogenase: L203_101534 (91085747), L203_105157 (91089366).

[Reaction sequence 4]
Step 1: beta-D-Glucose 6-phosphate <=> D-Glucono-1,5-lactone 6-phosphate. beta-D-Glucose 6-phosphate + NADP+ <=> D-Glucono-1,5-lactone 6-phosphate + NADPH + H+ (R02736, EC 1.1.1.363, 1.1.1.49). Catalysed by glucose-6-phosphate 1-dehydrogenase: L203_101516 (91085729). Alternatively: beta-D-Glucose 6-phosphate + NAD+ <=> D-Glucono-1,5-lactone 6-phosphate + NADH + H+ (R10907, EC 1.1.1.363). Catalysed by glucose-6-phosphate 1-dehydrogenase: L203_101516.
Step 2: D-Glucono-1,5-lactone 6-phosphate <=> 6-Phospho-D-gluconate. D-Glucono-1,5-lactone 6-phosphate + H2O <=> 6-Phospho-D-gluconate (R02035, EC 3.1.1.31). Catalysed by 6-phosphogluconolactonase: L203_100224 (91084440), L203_105482 (91089691).
Step 3: 6-Phospho-D-gluconate <=> D-Ribulose 5-phosphate. 6-Phospho-D-gluconate + NADP+ <=> D-Ribulose 5-phosphate + CO2 + NADPH + H+ (R01528, EC 1.1.1.44). Catalysed by 6-phosphogluconate dehydrogenase: L203_106265 (91090473). Alternatively: 6-Phospho-D-gluconate + NAD+ <=> D-Ribulose 5-phosphate + CO2 + NADH + H+ (R10221, EC 1.1.1.343). Catalysed by 6-phosphogluconate dehydrogenase: L203_106265.
Step 4: D-Ribulose 5-phosphate <=> D-Xylulose 5-phosphate (R01529, EC 5.1.3.1). Catalysed by ribulose-phosphate 3-epimerase: L203_104943 (91089152).
Step 5: From the product of step 3: D-Ribulose 5-phosphate <=> D-Ribose 5-phosphate. D-Ribose 5-phosphate <=> D-Ribulose 5-phosphate (R01056, EC 5.3.1.6). Catalysed by ribose 5-phosphate isomerase A: L203_104013 (91088223); ribose 5-phosphate isomerase B: L203_104862 (91089071).
Step 6: D-Ribose 5-phosphate + D-Xylulose 5-phosphate <=> Sedoheptulose 7-phosphate + D-Glyceraldehyde 3-phosphate. Sedoheptulose 7-phosphate + D-Glyceraldehyde 3-phosphate <=> D-Ribose 5-phosphate + D-Xylulose 5-phosphate (R01641, EC 2.2.1.1). Catalysed by transketolase: L203_103937 (91088147).
Step 7: Sedoheptulose 7-phosphate + D-Glyceraldehyde 3-phosphate <=> D-Erythrose 4-phosphate + D-Fructose 6-phosphate (R08575, EC 2.2.1.2). Catalysed by transaldolase: L203_105340 (91089549).
Step 8: D-Erythrose 4-phosphate + D-Xylulose 5-phosphate <=> D-Fructose 6-phosphate + D-Glyceraldehyde 3-phosphate. D-Fructose 6-phosphate + D-Glyceraldehyde 3-phosphate <=> D-Erythrose 4-phosphate + D-Xylulose 5-phosphate (R01067, EC 2.2.1.1). Catalysed by transketolase: L203_103937.
Step 9: D-Fructose 6-phosphate <=> alpha-D-Glucose 6-phosphate. alpha-D-Glucose 6-phosphate <=> D-Fructose 6-phosphate (R13199, EC 5.3.1.9). Catalysed by glucose-6-phosphate isomerase: L203_101875 (91086087).
Step 10: alpha-D-Glucose 6-phosphate <=> beta-D-Glucose 6-phosphate (R02739, EC 5.1.3.15, 5.3.1.9). Catalysed by glucose-6-phosphate 1-epimerase: L203_106263 (91090471); glucose-6-phosphate isomerase: L203_101875.

[Reaction sequence 5]
Step 1: Pyruvate <=> (S)-2-Acetolactate. (S)-2-Acetolactate + CO2 <=> 2 Pyruvate (R00226, EC 2.2.1.6). Catalysed by acetolactate synthase I/II/III large subunit: L203_103520 (91087731); acetolactate synthase I/III small subunit: L203_105788 (91089997).
Step 2: (S)-2-Acetolactate <=> 3-Hydroxy-3-methyl-2-oxobutanoic acid (R05071, EC 1.1.1.86). Catalysed by ketol-acid reductoisomerase: L203_103057 (91087268).
Step 3: 3-Hydroxy-3-methyl-2-oxobutanoic acid => (R)-2,3-Dihydroxy-3-methylbutanoate. (R)-2,3-Dihydroxy-3-methylbutanoate + NADP+ <=> 3-Hydroxy-3-methyl-2-oxobutanoic acid + NADPH + H+ (R04440, EC 1.1.1.86). Catalysed by ketol-acid reductoisomerase: L203_103057.
- Alternative to steps 2-3: (S)-2-Acetolactate => (R)-2,3-Dihydroxy-3-methylbutanoate. (R)-2,3-Dihydroxy-3-methylbutanoate + NADP+ <=> (S)-2-Acetolactate + NADPH + H+ (R04439, EC 1.1.1.86). Catalysed by ketol-acid reductoisomerase: L203_103057.
Step 4: (R)-2,3-Dihydroxy-3-methylbutanoate <=> 3-Methyl-2-oxobutanoic acid. (R)-2,3-Dihydroxy-3-methylbutanoate <=> 3-Methyl-2-oxobutanoic acid + H2O (R04441, EC 4.2.1.9). Catalysed by dihydroxy-acid dehydratase: L203_105756 (91089965).
Step 5: 3-Methyl-2-oxobutanoic acid <=> L-Valine. L-Valine + 2-Oxoglutarate <=> 3-Methyl-2-oxobutanoic acid + L-Glutamate (R01214, EC 2.6.1.42). Catalysed by branched-chain amino acid aminotransferase: L203_106045 (91090253).
Step 6: New starting compound: 2-Oxobutanoate <=> (S)-2-Aceto-2-hydroxybutanoate. Pyruvate + 2-Oxobutanoate <=> (S)-2-Aceto-2-hydroxybutanoate + CO2 (R08648, EC 2.2.1.6). Catalysed by acetolactate synthase I/II/III large subunit: L203_103520; acetolactate synthase I/III small subunit: L203_105788.
Step 7: (S)-2-Aceto-2-hydroxybutanoate <=> (R)-3-Hydroxy-3-methyl-2-oxopentanoate (R05069, EC 1.1.1.86). Catalysed by ketol-acid reductoisomerase: L203_103057.
Step 8: (R)-3-Hydroxy-3-methyl-2-oxopentanoate => (R)-2,3-Dihydroxy-3-methylpentanoate. (R)-2,3-Dihydroxy-3-methylpentanoate + NADP+ <=> (R)-3-Hydroxy-3-methyl-2-oxopentanoate + NADPH + H+ (R05068, EC 1.1.1.86). Catalysed by ketol-acid reductoisomerase: L203_103057.
Step 9: (R)-2,3-Dihydroxy-3-methylpentanoate <=> (S)-3-Methyl-2-oxopentanoic acid. (R)-2,3-Dihydroxy-3-methylpentanoate <=> (S)-3-Methyl-2-oxopentanoic acid + H2O (R05070, EC 4.2.1.9). Catalysed by dihydroxy-acid dehydratase: L203_105756.
Step 10: (S)-3-Methyl-2-oxopentanoic acid <=> L-Isoleucine. L-Isoleucine + 2-Oxoglutarate <=> (S)-3-Methyl-2-oxopentanoic acid + L-Glutamate (R02199, EC 2.6.1.42). Catalysed by branched-chain amino acid aminotransferase: L203_106045.

[Reaction sequence 6]
Step 1: alpha-D-Glucose <=> alpha-D-Glucose 6-phosphate. ATP + alpha-D-Glucose <=> ADP + alpha-D-Glucose 6-phosphate (R01786, EC 2.7.1.1). Catalysed by hexokinase: L203_100467 (91084683), L203_102427 (91086639).
Step 2: alpha-D-Glucose 6-phosphate <=> D-Fructose 6-phosphate. Reaction R13199 (L203_101875), as in step 9 of reaction sequence 4.
Step 3: D-Fructose 6-phosphate <=> D-Fructose 1,6-bisphosphate. ATP + D-Fructose 6-phosphate <=> ADP + D-Fructose 1,6-bisphosphate (R00756, EC 2.7.1.11). Catalysed by 6-phosphofructokinase 1: L203_104635 (91088845).
Step 4: D-Fructose 1,6-bisphosphate <=> Glycerone phosphate + D-Glyceraldehyde 3-phosphate (R01068, EC 4.1.2.13). Catalysed by fructose-bisphosphate aldolase, class II: L203_104184 (91088394), L203_105059 (91089268).
Step 5: Glycerone phosphate <=> D-Glyceraldehyde 3-phosphate. D-Glyceraldehyde 3-phosphate <=> Glycerone phosphate (R01015, EC 5.3.1.1). Catalysed by triosephosphate isomerase (TIM): L203_105400 (91089609).
Step 6: D-Glyceraldehyde 3-phosphate <=> 3-Phospho-D-glyceroyl phosphate. D-Glyceraldehyde 3-phosphate + Orthophosphate + NAD+ <=> 3-Phospho-D-glyceroyl phosphate + NADH + H+ (R01061, EC 1.2.1.12). Catalysed by glyceraldehyde 3-phosphate dehydrogenase (phosphorylating): L203_102953 (91087164).
Step 7: 3-Phospho-D-glyceroyl phosphate <=> 3-Phospho-D-glycerate. ATP + 3-Phospho-D-glycerate <=> ADP + 3-Phospho-D-glyceroyl phosphate (R01512, EC 2.7.2.3). Catalysed by phosphoglycerate kinase: L203_101490 (91085703).
Step 8: 3-Phospho-D-glycerate <=> 2-Phospho-D-glycerate. 2-Phospho-D-glycerate <=> 3-Phospho-D-glycerate (R01518, EC 5.4.2.12). Catalysed by 2,3-bisphosphoglycerate-independent phosphoglycerate mutase: L203_104477 (91088687).
Step 9: 2-Phospho-D-glycerate <=> Phosphoenolpyruvate. 2-Phospho-D-glycerate <=> Phosphoenolpyruvate + H2O (R00658, EC 4.2.1.11). Catalysed by enolase 1/2/3: L203_100629 (91084844).
Step 10: Phosphoenolpyruvate <=> Pyruvate. ATP + Pyruvate <=> ADP + Phosphoenolpyruvate (R00200, EC 2.7.1.40). Catalysed by pyruvate kinase: L203_105036 (91089245).

[Reaction sequence 7]
Step 1: ADP <=> dADP. dADP + Thioredoxin disulfide + H2O <=> Thioredoxin + ADP (R02017, EC 1.17.4.1). Catalysed by ribonucleoside-diphosphate reductase subunit M1: L203_101077 (91085291); ribonucleoside-diphosphate reductase subunit M2: L203_102551 (91086763), L203_106189 (91090397).
Step 2: dADP <=> dATP. ATP + dADP <=> ADP + dATP (R01137, EC 2.7.4.6). Catalysed by nucleoside-diphosphate kinase: L203_102045 (91086257), L203_104709 (91088919).
Step 3: New starting compound: GDP <=> dGDP. dGDP + Thioredoxin disulfide + H2O <=> GDP + Thioredoxin (R02019, EC 1.17.4.1). Catalysed by ribonucleoside-diphosphate reductase subunit M1: L203_101077; ribonucleoside-diphosphate reductase subunit M2: L203_102551, L203_106189.
Step 4: dGDP <=> dGTP. ATP + dGDP <=> ADP + dGTP (R01857, EC 2.7.4.6). Catalysed by nucleoside-diphosphate kinase: L203_102045, L203_104709.
Step 5: New starting compound: CDP <=> dCDP. dCDP + Thioredoxin disulfide + H2O <=> Thioredoxin + CDP (R02024, EC 1.17.4.1). Catalysed by ribonucleoside-diphosphate reductase subunit M1: L203_101077; ribonucleoside-diphosphate reductase subunit M2: L203_102551, L203_106189.
Step 6: dCDP <=> dCTP. ATP + dCDP <=> ADP + dCTP (R02326, EC 2.7.4.6). Catalysed by nucleoside-diphosphate kinase: L203_102045, L203_104709.
Step 7: New starting compound: UDP <=> dUDP. dUDP + Thioredoxin disulfide + H2O <=> Thioredoxin + UDP (R02018, EC 1.17.4.1). Catalysed by ribonucleoside-diphosphate reductase subunit M1: L203_101077; ribonucleoside-diphosphate reductase subunit M2: L203_102551, L203_106189.
Step 8: dUDP <=> dUTP. ATP + dUDP <=> ADP + dUTP (R02331, EC 2.7.4.6). Catalysed by nucleoside-diphosphate kinase: L203_102045, L203_104709.

[Reaction sequence 8]
Step 1: Oxaloacetate <=> Phosphoenolpyruvate. ATP + Oxaloacetate <=> ADP + Phosphoenolpyruvate + CO2 (R00341, EC 4.1.1.49). Catalysed by phosphoenolpyruvate carboxykinase (ATP): L203_101609 (91085822).
Step 2: Phosphoenolpyruvate <=> 2-Phospho-D-glycerate. Reaction R00658 (L203_100629), as in step 9 of reaction sequence 6.
Step 3: 2-Phospho-D-glycerate <=> 3-Phospho-D-glycerate. Reaction R01518 (L203_104477), as in step 8 of reaction sequence 6.
Step 4: 3-Phospho-D-glycerate <=> 3-Phospho-D-glyceroyl phosphate. Reaction R01512 (L203_101490), as in step 7 of reaction sequence 6.
Step 5: 3-Phospho-D-glyceroyl phosphate <=> D-Glyceraldehyde 3-phosphate. Reaction R01061 (L203_102953), as in step 6 of reaction sequence 6.
Step 6: D-Glyceraldehyde 3-phosphate <=> Glycerone phosphate. Reaction R01015 (L203_105400), as in step 5 of reaction sequence 6.
Step 7: Glycerone phosphate + D-Glyceraldehyde 3-phosphate <=> D-Fructose 1,6-bisphosphate. Reaction R01068 (L203_104184, L203_105059), as in step 4 of reaction sequence 6.
Step 8: D-Fructose 1,6-bisphosphate <=> D-Fructose 6-phosphate. D-Fructose 1,6-bisphosphate + H2O <=> D-Fructose 6-phosphate + Orthophosphate (R00762, EC 3.1.3.11). Catalysed by fructose-1,6-bisphosphatase I: L203_103347 (91087558).

[Reaction sequence 9]
Step 1: Glycine <=> 5-Aminolevulinate. Succinyl-CoA + Glycine <=> 5-Aminolevulinate + CoA + CO2 (R00830, EC 2.3.1.37). Catalysed by 5-aminolevulinate synthase: L203_101832 (91086045).
Step 2: 5-Aminolevulinate <=> Porphobilinogen. 2 5-Aminolevulinate <=> Porphobilinogen + 2 H2O (R00036, EC 4.2.1.24). Catalysed by porphobilinogen synthase: L203_103622 (91087833).
Step 3: Porphobilinogen <=> Hydroxymethylbilane. 4 Porphobilinogen + H2O <=> Hydroxymethylbilane + 4 Ammonia (R00084, EC 2.5.1.61). Catalysed by hydroxymethylbilane synthase: L203_100545 (91084761).
Step 4: Hydroxymethylbilane <=> Uroporphyrinogen III. Hydroxymethylbilane <=> Uroporphyrinogen III + H2O (R03165, EC 4.2.1.75). Catalysed by uroporphyrinogen-III synthase: L203_102530 (91086742).
Step 5: Uroporphyrinogen III <=> Coproporphyrinogen III. Uroporphyrinogen III <=> Coproporphyrinogen III + 4 CO2 (R03197, EC 4.1.1.37). Catalysed by uroporphyrinogen decarboxylase: L203_104166 (91088376).
Step 6: Coproporphyrinogen III <=> Protoporphyrinogen IX. Coproporphyrinogen III + Oxygen <=> Protoporphyrinogen IX + 2 CO2 + 2 H2O (R03220, EC 1.3.3.3). Catalysed by coproporphyrinogen III oxidase: L203_102145 (91086357).
Step 7: Protoporphyrinogen IX <=> Protoporphyrin. Protoporphyrinogen IX + 3 Oxygen <=> Protoporphyrin + 3 Hydrogen peroxide (R03222, EC 1.3.3.4). Catalysed by protoporphyrinogen/coproporphyrinogen III oxidase: L203_105227 (91089436).
Step 8: Protoporphyrin <=> Heme. Protoporphyrin + Fe2+ <=> Heme + 2 H+ (R00310, EC 4.98.1.1). Catalysed by protoporphyrin/coproporphyrin ferrochelatase: L203_103001 (91087212).

[Reaction sequence 10]
Step 1: Phosphoenolpyruvate + D-Erythrose 4-phosphate <=> 2-Dehydro-3-deoxy-D-arabino-heptonate 7-phosphate. Phosphoenolpyruvate + D-Erythrose 4-phosphate + H2O <=> 2-Dehydro-3-deoxy-D-arabino-heptonate 7-phosphate + Orthophosphate (R01826, EC 2.5.1.54). Catalysed by 3-deoxy-7-phosphoheptulonate synthase: L203_101017 (91085231), L203_102633 (91086844), L203_104007 (91088217).
Step 2: 2-Dehydro-3-deoxy-D-arabino-heptonate 7-phosphate <=> 3-Dehydroquinate. 2-Dehydro-3-deoxy-D-arabino-heptonate 7-phosphate <=> 3-Dehydroquinate + Orthophosphate (R03083, EC 4.2.3.4). Catalysed by pentafunctional AROM polypeptide: L203_100404 (91084620).
Step 3: 3-Dehydroquinate <=> 3-Dehydroshikimate. 3-Dehydroquinate <=> 3-Dehydroshikimate + H2O (R03084, EC 4.2.1.10). Catalysed by pentafunctional AROM polypeptide: L203_100404.
Step 4: 3-Dehydroshikimate <=> Shikimate. Shikimate + NADP+ <=> 3-Dehydroshikimate + NADPH + H+ (R02413, EC 1.1.1.25). Catalysed by pentafunctional AROM polypeptide: L203_100404.
Step 5: Shikimate <=> Shikimate 3-phosphate. ATP + Shikimate <=> ADP + Shikimate 3-phosphate (R02412, EC 2.7.1.71). Catalysed by pentafunctional AROM polypeptide: L203_100404.
Step 6: Shikimate 3-phosphate <=> 5-O-(1-Carboxyvinyl)-3-phosphoshikimate. Phosphoenolpyruvate + Shikimate 3-phosphate <=> Orthophosphate + 5-O-(1-Carboxyvinyl)-3-phosphoshikimate (R03460, EC 2.5.1.19). Catalysed by pentafunctional AROM polypeptide: L203_100404.
Step 7: 5-O-(1-Carboxyvinyl)-3-phosphoshikimate <=> Chorismate. 5-O-(1-Carboxyvinyl)-3-phosphoshikimate <=> Chorismate + Orthophosphate (R01714, EC 4.2.3.5). Catalysed by chorismate synthase: L203_105659 (91089868).

[Reaction sequence 11]
Step 1: 4-Hydroxybenzoate + all-trans-Polyprenyl diphosphate <=> 4-Hydroxy-3-polyprenylbenzoate. all-trans-Polyprenyl diphosphate + 4-Hydroxybenzoate <=> 4-Hydroxy-3-polyprenylbenzoate + Diphosphate (R05000, EC 2.5.1.39). Catalysed by 4-hydroxybenzoate polyprenyltransferase: L203_100976 (91085190).
Step 2: 4-Hydroxy-3-polyprenylbenzoate <=> 3,4-Dihydroxy-5-polyprenylbenzoate. 4-Hydroxy-3-polyprenylbenzoate + 2 Reduced [2Fe-2S] ferredoxin + Oxygen + 2 H+ <=> 3,4-Dihydroxy-5-polyprenylbenzoate + 2 Oxidized [2Fe-2S] ferredoxin + H2O (R08770, EC 1.14.15.45). Catalysed by 4-hydroxy-3-polyprenylbenzoate 5-hydroxylase / 2-methoxy-6-polyprenylphenol 4-hydroxylase: L203_101612 (91085825).
Step 3: 3,4-Dihydroxy-5-polyprenylbenzoate <=> 3-Methoxy-4-hydroxy-5-polyprenylbenzoate. 3,4-Dihydroxy-5-polyprenylbenzoate + S-Adenosyl-L-methionine <=> 3-Methoxy-4-hydroxy-5-polyprenylbenzoate + S-Adenosyl-L-homocysteine (R08771, EC 2.1.1.114). Catalysed by polyprenyldihydroxybenzoate methyltransferase / 3-demethylubiquinol 3-O-methyltransferase: L203_106241 (91090449).
Step 4: 3-Methoxy-4-hydroxy-5-polyprenylbenzoate <=> 2-Polyprenyl-6-methoxyphenol. 3-Methoxy-4-hydroxy-5-polyprenylbenzoate <=> 2-Polyprenyl-6-methoxyphenol + CO2 (R08772, EC 4.1.1.130). Catalysed by 4-hydroxy-3-methoxy-5-polyprenylbenzoate decarboxylase: L203_105336 (91089545).

This pathway is Metabolic pathways - Cryptococcus depauperatus.
KEGG pathway cdep01100
Class: Pathway map
